One subsystem of Lactobacillus delbrueckii subsp. bulgaricus strain CRL871 (Tjmoutinho/Lactobacillus), a genome-scale metabolic model of Lactobacillus delbrueckii subsp. bulgaricus: 4 reactions and 6 genes.
The model file names no subsystems; reactions are grouped by the subsystem or pathway that their identifiers have in BiGG, VMH, KEGG or MetaCyc, so a group may be only a fragment of its pathway.

1. glycine synthase, EC 1.4.4.2, 1.8.1.4, 2.1.2.10
   NAD + Glycine + Tetrahydrofolate ⇌ NADH + CO2 + NH3 + 5-10-Methylenetetrahydrofolate  (cytosol)
   Genes: 1585_._12_._peg_._1523 or 1585_._12_._peg_._2997

2. 2-Phosphoglycolate phosphohydrolase, EC 3.1.3.18
   H2O + 2-Phosphoglycolate → Phosphate + Glycolate  (cytosol)
   Genes: 1585_._12_._peg_._1930

3. Glycolate:NADP+ oxidoreductase, EC 1.1.1.26, 1.1.1.79
   NADP + Glycolate ⇌ NADPH + Glyoxalate + H+  (cytosol)
   Genes: (1585_._12_._peg_._2731 or 1585_._12_._peg_._2732 or 1585_._12_._peg_._743) and (1585_._12_._peg_._2731 or 1585_._12_._peg_._2732 or 1585_._12_._peg_._743)

4. Glycolate:NAD+ oxidoreductase, EC 1.1.1.26, 1.1.1.29, 1.1.99.14
   NAD + Glycolate ⇌ NADH + Glyoxalate + H+  (cytosol)
   Genes: ((1585_._12_._peg_._2731 or 1585_._12_._peg_._2732 or 1585_._12_._peg_._743) and (1585_._12_._peg_._2731 or 1585_._12_._peg_._2732 or 1585_._12_._peg_._743)) or (1585_._12_._peg_._2731 or 1585_._12_._peg_._2732 or 1585_._12_._peg_._743)

Subsystem: Glyoxylate and dicarboxylate metabolism